filtered-Reactions.tbl (DriesClose/Validation-PaRMMoSaHN): xanthine and xanthosine salvage
Organism: an organism or community that the file does not name
13 reactions and 6 genes.

reaction | equation | compartment | EC | gene rule | PMID
rxn01138_c0: Adenosine:phosphate alpha-D-ribosyltransferase | Phosphate + Adenosine <=> Adenine + Ribose 1-phosphate | cytosol | 2.4.2.1 | EGBHEG_10585 or EGBHEG_10700 or EGBHEG_16100 | -
rxn01859_c0: Deoxyadenosine:orthophosphate ribosyltransferase | Phosphate + Deoxyadenosine <=> Adenine + deoxyribose-1-phosphate | cytosol | 2.4.2.1 | EGBHEG_10585 or EGBHEG_10700 or EGBHEG_16100 | -
rxn01446_c0: Deoxyguanosine:orthophosphate ribosyltransferase | Phosphate + Deoxyguanosine <=> Guanine + deoxyribose-1-phosphate | cytosol | 2.4.2.1 | EGBHEG_10585 or EGBHEG_10700 or EGBHEG_16100 | -
rxn00915_c0: GMP:diphosphate 5-phospho-alpha-D-ribosyltransferase | PRPP + Guanine => PPi + H+ + GMP | cytosol | 2.4.2.22 | EGBHEG_03315 or EGBHEG_21595 or EGBHEG_22605 | -
rxn01548_c0: guanosine:phosphate alpha-D-ribosyltransferase | Phosphate + Guanosine <=> Ribose 1-phosphate + Guanine | cytosol | 2.4.2.1 | EGBHEG_10585 or EGBHEG_10700 or EGBHEG_16100 | -
rxn01358_c0: inosine:phosphate alpha-D-ribosyltransferase | Phosphate + Inosine <=> Ribose 1-phosphate + HYXN | cytosol | 2.4.2.1 | EGBHEG_10585 or EGBHEG_10700 or EGBHEG_16100 | -
rxn01985_c0: Deoxyinosine:orthophosphate ribosyltransferase | Phosphate + Deoxyinosine <=> HYXN + deoxyribose-1-phosphate | cytosol | 2.4.2.1 | EGBHEG_10585 or EGBHEG_10700 or EGBHEG_16100 | -
rxn01799_c0: deoxyuridine:orthophosphate 2-deoxy-D-ribosyltransferase | Phosphate + Deoxyuridine <=> Uracil + deoxyribose-1-phosphate | cytosol | 2.4.2.1 | EGBHEG_10585 or EGBHEG_10700 or EGBHEG_16100 | -
rxn01684_c0: purine-nucleoside:phosphate ribosyltransferase | Phosphate + Nebularine <=> Ribose 1-phosphate + Purine | cytosol | 2.4.2.1 | EGBHEG_10585 or EGBHEG_10700 or EGBHEG_16100 | -
rxn01646_c0: N-Ribosylnicotinamide:orthophosphate ribosyltransferase | Phosphate + N-Ribosylnicotinamide => H+ + Ribose 1-phosphate + Nicotinamide | cytosol | 2.4.2.1 | EGBHEG_10585 or EGBHEG_10700 or EGBHEG_16100 | -
rxn01647_c0: Nicotinate D-ribonucleoside:orthophosphate ribosyltransferase | Phosphate + Nicotinate D-ribonucleoside => H+ + Ribose 1-phosphate + Niacin | cytosol | 2.4.2.1 | EGBHEG_10585 or EGBHEG_10700 or EGBHEG_16100 | -
rxn01649_c0: Xanthosine:orthophosphate ribosyltransferase | Phosphate + Xanthosine => Ribose 1-phosphate + XAN | cytosol | 2.4.2.1 | EGBHEG_10585 or EGBHEG_10700 or EGBHEG_16100 | -
rxn01544_c0: XMP:pyrophosphate phosphoribosyltransferase | PRPP + XAN => PPi + H+ + XMP | cytosol | 2.4.2.22 | EGBHEG_03315 or EGBHEG_22605 | -